iJN678_acetate (SBGlab/PROMICON): Glycine and Serine Metabolism
Organism: an organism or community that the file does not name
5 reactions and 5 genes.
The model file names no subsystems; reactions are grouped by the subsystem or pathway that their identifiers have in BiGG, VMH, KEGG or MetaCyc, so a group may be only a fragment of its pathway.

1. Glycine hydroxymethyltransferase, reversible (GHMT2r), EC 2.1.2.1
   5,6,7,8-Tetrahydrofolate + L-Serine <-> H2O + Glycine + 5,10-Methylenetetrahydrofolate  (cytosol)
   Genes: SGL_RS04690

2. Alanine glyoxylate aminotransferase  irreversible (AGTi), EC 2.6.1.44
   L-Alanine + Glyoxylate <-> Pyruvate + Glycine  (cytosol)
   Genes: SGL_RS11200

3. Homoserine dehydrogenase  NADH   irreversible (HSDxi), EC 1.1.1.3
   H+ + NADH + L-Aspartate 4-semialdehyde <-> NAD+ + L-Homoserine  (cytosol)
   Genes: SGL_RS14120

4. Phosphoglycerate dehydrogenase (PGCD), EC 1.1.1.95
   NAD+ + 3-Phospho-D-glycerate -> H+ + NADH + 3-Phosphohydroxypyruvate  (cytosol)
   Genes: SGL_RS08600

5. L-serine deaminase (SERD_L), EC 4.3.1.15, 4.3.1.17, 4.3.1.19
   L-Serine -> Pyruvate + Ammonium  (cytosol)
   Genes: SGL_RS06140

Genes: SGL_RS04690, SGL_RS14120, SGL_RS11200, SGL_RS08600, SGL_RS06140